A KEGG organism pathway
Organism: Microbacterium paludicola (Prokaryotes > Bacteria > Actinomycetota > Microbacterium)
The steps and any description are KEGG's general ones. This genome's genes are matched to them by orthology.

[Reactions]
- Hydrogen sulfide => L-Cysteine. O-Acetyl-L-serine + Hydrogen sulfide <=> L-Cysteine + Acetate (R00897, EC 2.5.1.47). Catalysed by cysteine synthase: BO218_15635.

[Other genes on the map]
- BO218_07635: DoxX family protein [K16937; EC 1.8.5.2]

This pathway is Sulfur cycle - Microbacterium paludicola.
KEGG pathway mpal01320
Class: Pathway map

[Modules complete in this genome]
- Cysteine biosynthesis, serine => cysteine (M00021)
